One subsystem of BF (cumbof/muODE), a genome-scale metabolic model of an organism or community that the file does not name: 8 reactions and 9 genes.

- H2O + LACT → D-Glucose + Galactose in the cytosol. Lactose galactohydrolase (EC 3.2.1.108), encoded by CR626927_1_147 or CR626927_1_3015 or CR626927_1_3138 or CR626927_1_3607 or CR626927_1_3727 or CR626927_1_3988 or CR626927_1_632 or CR626927_1_811.
- H2O [cytosol] + ATP [cytosol] + Amylotriose [extracellular space] → H+ [cytosol] + ADP [cytosol] + Phosphate [cytosol] + Amylotriose [cytosol]. ATP phosphohydrolase (disaccharide-importing) (EC 7.5.2.1), encoded by CR626927_1_2674.
- H2O [cytosol] + ATP [cytosol] + TRHL [extracellular space] → H+ [cytosol] + ADP [cytosol] + Phosphate [cytosol] + TRHL [cytosol]. ATP phosphohydrolase (disaccharide-importing) (EC 3.6.3.18), encoded by CR626927_1_2674.
- H2O + beta-Lactose → beta-D-Glucose + beta D-Galactose in the cytosol. Lactose galactohydrolase (EC 3.2.1.108), encoded by CR626927_1_147 or CR626927_1_3015 or CR626927_1_3138 or CR626927_1_3607 or CR626927_1_3727 or CR626927_1_3988 or CR626927_1_632 or CR626927_1_811.
- H2O + LACT → Galactose + ALPHA-D-GLUCOSE in the cytosol. Lactose galactohydrolase (EC 3.2.1.108), encoded by CR626927_1_147 or CR626927_1_3015 or CR626927_1_3138 or CR626927_1_3607 or CR626927_1_3727 or CR626927_1_3988 or CR626927_1_632 or CR626927_1_811.
- H2O + LACT → beta D-Galactose + ALPHA-D-GLUCOSE in the cytosol. Lactose galactohydrolase (EC 3.2.1.108), encoded by CR626927_1_147 or CR626927_1_3015 or CR626927_1_3138 or CR626927_1_3607 or CR626927_1_3727 or CR626927_1_3988 or CR626927_1_632 or CR626927_1_811.
- H2O + LACT → beta-D-Glucose + beta D-Galactose in the cytosol. Lactase (EC 3.2.1.108), encoded by CR626927_1_147 or CR626927_1_3015 or CR626927_1_3138 or CR626927_1_3607 or CR626927_1_3727 or CR626927_1_3988 or CR626927_1_632 or CR626927_1_811.
- H2O + beta-Lactose → D-Glucose + Galactose in the cytosol. Lactose galactohydrolase (EC 3.2.1.108), encoded by CR626927_1_147 or CR626927_1_3015 or CR626927_1_3138 or CR626927_1_3607 or CR626927_1_3727 or CR626927_1_3988 or CR626927_1_632 or CR626927_1_811.

Genes: CR626927_1_147, CR626927_1_3015, CR626927_1_3138, CR626927_1_3607, CR626927_1_3727, CR626927_1_3988, CR626927_1_632, CR626927_1_811, CR626927_1_2674

Subsystem: LNT-DEGRADATION